# Bacterial secretion system - Rhizobium rhizogenes K599
KEGG pathway aro03070
Organism: Rhizobium rhizogenes K599 (Prokaryotes > Bacteria > Alphaproteobacteria > Rhizobium)
The steps and any description are KEGG's general ones. This genome's genes are matched to them by orthology.
Class: Environmental Information Processing > Membrane transport

Genes
* B0909_05325: protein translocase subunit SecDF [K12257]
* secE (B0909_03200): preprotein translocase subunit SecE [K03073]
* secG (B0909_04910): preprotein translocase subunit SecG [K03075]
* secY (B0909_03380): preprotein translocase subunit SecY [K03076]
* yajC (B0909_05320): preprotein translocase subunit YajC [K03210]
* yidC (B0909_11550): membrane protein insertase YidC [K03217]
* secA (B0909_21025): preprotein translocase subunit SecA [K03070; EC 7.4.2.8]
* ftsY (B0909_25500): signal recognition particle-docking protein FtsY [K03110]
* secB (B0909_26250): protein-export chaperone SecB [K03071]
* B0909_25525: signal recognition particle protein [K03106; EC 3.6.5.4]
* B0909_04500: twin-arginine translocase TatA/TatE family subunit [K03116]
* tatB (B0909_04505): twin-arginine translocase subunit TatB [K03117]
* tatC (B0909_04510): twin-arginine translocase subunit TatC [K03118]
* B0909_23815: type IV secretion system lytic transglycosylase VirB1 [K03194]
* B0909_23805: type IV secretion system protein VirB3 [K03198]
* B0909_23795: pilin minor subunit VirB5 [K03200]
* virB9 (B0909_23775): P-type conjugative transfer protein VirB9 [K03204]
* B0909_23790: type IV secretion system protein [K03201]
* B0909_23780: type IV secretion system protein VirB8 [K03203]
* B0909_23770: TrbI/VirB10 family protein [K03195]
* B0909_23800: VirB4 family type IV secretion/conjugal transfer ATPase [K03199; EC 7.4.2.8]
* virB11 (B0909_23765): P-type DNA transfer ATPase VirB11 [K03196; EC 7.4.2.8]
* traG (B0909_24070): Ti-type conjugative transfer system protein TraG [K03205; EC 7.4.2.8]
* B0909_23720: type IV secretion system protein VirD4 [K03205; EC 7.4.2.8]
* tssI (B0909_01245): type VI secretion system tip protein VgrG [K11904]
* tssI (B0909_23380): type VI secretion system tip protein VgrG [K11904]
* tssI (B0909_20195): type VI secretion system tip protein VgrG [K11904]
* B0909_16345: Hcp1 family type VI secretion system effector [K11903]
* tssM (B0909_16410): type VI secretion system membrane subunit TssM [K11891]
* tssL (B0909_16405): type VI secretion system protein TssL [K11892]
* tssH (B0909_16350): type VI secretion system ATPase TssH [K11907]
